E2M01 (sirno/niche_expansion_data): Cell Envelope Biosynthesis
Organism: an organism or community that the file does not name
102 reactions and 38 genes.
The model file names no subsystems; reactions are grouped by the subsystem or pathway that their identifiers have in BiGG, VMH, KEGG or MetaCyc, so a group may be only a fragment of its pathway.

reaction | equation | compartment | EC | gene rule | PMID
3OAR40: 3-oxoacyl-[acyl-carrier-protein] reductase (n-C4:0) | Acetoacetyl-ACP + H+ + NADPH ⇌ (3R)-3-Hydroxyacyl-[acyl-carrier protein] + NADP+ | cytosol | 1.1.1.100 | SEED_fig_6666666_289267_peg_1281 or SEED_fig_6666666_289267_peg_843 | -
3HAD40: 3-hydroxyacyl-[acyl-carrier-protein] dehydratase (n-C4:0) | (3R)-3-Hydroxyacyl-[acyl-carrier protein] → But-2-enoyl-[acyl-carrier protein] + H2O | cytosol | 4.2.1.58 | SEED_fig_6666666_289267_peg_2649 or SEED_fig_6666666_289267_peg_3215 | -
EAR40x: Enoyl-[acyl-carrier-protein] reductase (NADH) (n-C4:0) | But-2-enoyl-[acyl-carrier protein] + H+ + NADH → Butyryl-ACP (n-C4:0ACP) + NAD+ | cytosol | 2.3.1.- | - | -
3OAS60: 3-oxoacyl-[acyl-carrier-protein] synthase (n-C6:0) | Butyryl-ACP (n-C4:0ACP) + H+ + Malonyl-[acyl-carrier protein] → 3-Oxohexanoyl-[acyl-carrier protein] + Acyl carrier protein + CO2 | cytosol | 2.3.1.86 | SEED_fig_6666666_289267_peg_1118 or SEED_fig_6666666_289267_peg_1283 or SEED_fig_6666666_289267_peg_3166 or SEED_fig_6666666_289267_peg_3290 or SEED_fig_6666666_289267_peg_3292 | -
3OAR60: 3-oxoacyl-[acyl-carrier-protein] reductase (n-C6:0) | 3-Oxohexanoyl-[acyl-carrier protein] + H+ + NADPH ⇌ (R)-3-Hydroxyhexanoyl-[acyl-carrier protein] + NADP+ | cytosol | 2.3.1.86 | SEED_fig_6666666_289267_peg_1281 or SEED_fig_6666666_289267_peg_843 | -
3HAD60: 3-hydroxyacyl-[acyl-carrier-protein] dehydratase (n-C6:0) | (R)-3-Hydroxyhexanoyl-[acyl-carrier protein] → H2O + Trans-Hex-2-enoyl-[acyl-carrier protein] | cytosol | 4.2.1.59 | SEED_fig_6666666_289267_peg_2649 or SEED_fig_6666666_289267_peg_3215 | -
EAR60x: Enoyl-[acyl-carrier-protein] reductase (NADH) (n-C6:0) | H+ + NADH + Trans-Hex-2-enoyl-[acyl-carrier protein] → Hexanoyl-ACP (n-C6:0ACP) + NAD+ | cytosol | 2.3.1.- | - | -
3OAS80: 3-oxoacyl-[acyl-carrier-protein] synthase (n-C8:0) | H+ + Hexanoyl-ACP (n-C6:0ACP) + Malonyl-[acyl-carrier protein] → 3-Oxooctanoyl-[acyl-carrier protein] + Acyl carrier protein + CO2 | cytosol | 2.3.1.86 | SEED_fig_6666666_289267_peg_1118 or SEED_fig_6666666_289267_peg_1283 or SEED_fig_6666666_289267_peg_3166 or SEED_fig_6666666_289267_peg_3290 or SEED_fig_6666666_289267_peg_3292 | -
3OAR80: 3-oxoacyl-[acyl-carrier-protein] reductase (n-C8:0) | 3-Oxooctanoyl-[acyl-carrier protein] + H+ + NADPH ⇌ (R)-3-Hydroxyoctanoyl-[acyl-carrier protein] + NADP+ | cytosol | 2.3.1.86 | SEED_fig_6666666_289267_peg_1281 or SEED_fig_6666666_289267_peg_843 | -
3HAD80: 3-hydroxyacyl-[acyl-carrier-protein] dehydratase (n-C8:0) | (R)-3-Hydroxyoctanoyl-[acyl-carrier protein] → H2O + Trans-Oct-2-enoyl-[acyl-carrier protein] | cytosol | 4.2.1.59 | SEED_fig_6666666_289267_peg_2649 or SEED_fig_6666666_289267_peg_3215 | -
EAR80x: Enoyl-[acyl-carrier-protein] reductase (NADH) (n-C8:0) | H+ + NADH + Trans-Oct-2-enoyl-[acyl-carrier protein] → NAD+ + Octanoyl-ACP (n-C8:0ACP) | cytosol | 2.3.1.- | - | -
3OAS100: 3-oxoacyl-[acyl-carrier-protein] synthase (n-C10:0) | H+ + Malonyl-[acyl-carrier protein] + Octanoyl-ACP (n-C8:0ACP) → 3-Oxodecanoyl-[acyl-carrier protein] + Acyl carrier protein + CO2 | cytosol | 2.3.1.86 | SEED_fig_6666666_289267_peg_1118 or SEED_fig_6666666_289267_peg_1283 or SEED_fig_6666666_289267_peg_3166 or SEED_fig_6666666_289267_peg_3290 or SEED_fig_6666666_289267_peg_3292 | -
3OAR100: 3-oxoacyl-[acyl-carrier-protein] reductase (n-C10:0) | 3-Oxodecanoyl-[acyl-carrier protein] + H+ + NADPH ⇌ (R)-3-Hydroxydecanoyl-[acyl-carrier protein] + NADP+ | cytosol | 2.3.1.86 | SEED_fig_6666666_289267_peg_1281 or SEED_fig_6666666_289267_peg_843 | -
3HAD100: 3-hydroxyacyl-[acyl-carrier-protein] dehydratase (n-C10:0) | (R)-3-Hydroxydecanoyl-[acyl-carrier protein] → H2O + Trans-Dec-2-enoyl-[acyl-carrier protein] | cytosol | 4.2.1.59 | SEED_fig_6666666_289267_peg_2649 or SEED_fig_6666666_289267_peg_3215 | -
T2DECAI: Trans-2-decenoyl-ACP isomerase | Trans-Dec-2-enoyl-[acyl-carrier protein] ⇌ Cis-dec-3-enoyl-[acyl-carrier protein] (n-C10:1) | cytosol | - | SEED_fig_6666666_289267_peg_3215 | -
3OAS121: 3-oxoacyl-[acyl-carrier-protein] synthase (n-C12:1) | Cis-dec-3-enoyl-[acyl-carrier protein] (n-C10:1) + H+ + Malonyl-[acyl-carrier protein] → 3-oxo-cis-dodec-5-enoyl-[acyl-carrier protein] + Acyl carrier protein + CO2 | cytosol | 2.3.1.41 | SEED_fig_6666666_289267_peg_1118 or SEED_fig_6666666_289267_peg_3166 or SEED_fig_6666666_289267_peg_3290 or SEED_fig_6666666_289267_peg_3292 | -
3OAR121: 3-oxoacyl-[acyl-carrier-protein] reductase (n-C12:1) | 3-oxo-cis-dodec-5-enoyl-[acyl-carrier protein] + H+ + NADPH → (R)-3-hydroxy-cis-dodec-5-enoyl-[acyl-carrier protein] + NADP+ | cytosol | 1.1.1.100 | SEED_fig_6666666_289267_peg_1281 or SEED_fig_6666666_289267_peg_843 | -
3HAD121: 3-hydroxyacyl-[acyl-carrier-protein] dehydratase (n-C12:1) | (R)-3-hydroxy-cis-dodec-5-enoyl-[acyl-carrier protein] → H2O + Trans-3-cis-5-dodecenoyl-[acyl-carrier protein] | cytosol | 4.2.1.61 | SEED_fig_6666666_289267_peg_2649 or SEED_fig_6666666_289267_peg_3215 | -
EAR121y: Enoyl-[acyl-carrier-protein] reductase (NADPH) (n-C12:1) | H+ + NADPH + Trans-3-cis-5-dodecenoyl-[acyl-carrier protein] → Cis-dodec-5-enoyl-[acyl-carrier protein] (n-C12:1) + NADP+ | cytosol | 1.3.1.10 | - | -
3OAS141: 3-oxoacyl-[acyl-carrier-protein] synthase (n-C14:1) | Cis-dodec-5-enoyl-[acyl-carrier protein] (n-C12:1) + H+ + Malonyl-[acyl-carrier protein] → 3-oxo-cis-myristol-7-eoyl-[acyl-carrier protein] + Acyl carrier protein + CO2 | cytosol | 2.3.1.41 | SEED_fig_6666666_289267_peg_1118 or SEED_fig_6666666_289267_peg_3166 or SEED_fig_6666666_289267_peg_3290 or SEED_fig_6666666_289267_peg_3292 | -
3OAR141: 3-oxoacyl-[acyl-carrier-protein] reductase (n-C14:1) | 3-oxo-cis-myristol-7-eoyl-[acyl-carrier protein] + H+ + NADPH → (R)-3-hydroxy-cis-myristol-7-eoyl-[acyl-carrier protein] + NADP+ | cytosol | 1.1.1.100 | SEED_fig_6666666_289267_peg_1281 or SEED_fig_6666666_289267_peg_843 | -
3HAD141: 3-hydroxyacyl-[acyl-carrier-protein] dehydratase (n-C14:1) | (R)-3-hydroxy-cis-myristol-7-eoyl-[acyl-carrier protein] → H2O + Trans-3-cis-7-myristoleoyl-[acyl-carrier protein] | cytosol | 4.2.1.61 | SEED_fig_6666666_289267_peg_2649 or SEED_fig_6666666_289267_peg_3215 | -
EAR141x: Enoyl-[acyl-carrier-protein] reductase (NADH) (n-C14:1) | H+ + NADH + Trans-3-cis-7-myristoleoyl-[acyl-carrier protein] → NAD+ + Cis-tetradec-7-enoyl-[acyl-carrier protein] (n-C14:1) | cytosol | 1.3.1.9 | - | -
3OAS161: 3-oxoacyl-[acyl-carrier-protein] synthase (n-C16:1) | H+ + Malonyl-[acyl-carrier protein] + Cis-tetradec-7-enoyl-[acyl-carrier protein] (n-C14:1) → 3-oxo-cis-palm-9-eoyl-[acyl-carrier protein] + Acyl carrier protein + CO2 | cytosol | 2.3.1.41 | SEED_fig_6666666_289267_peg_1118 or SEED_fig_6666666_289267_peg_3166 or SEED_fig_6666666_289267_peg_3290 or SEED_fig_6666666_289267_peg_3292 | -
3OAR161: 3-oxoacyl-[acyl-carrier-protein] reductase (n-C16:1) | 3-oxo-cis-palm-9-eoyl-[acyl-carrier protein] + H+ + NADPH → (R)-3-hydroxy-cis-palm-9-eoyl-[acyl-carrier protein] + NADP+ | cytosol | 1.1.1.100 | SEED_fig_6666666_289267_peg_1281 or SEED_fig_6666666_289267_peg_843 | -
3HAD161: 3-hydroxyacyl-[acyl-carrier-protein] dehydratase (n-C16:1) | (R)-3-hydroxy-cis-palm-9-eoyl-[acyl-carrier protein] → H2O + Trans-3-cis-9-palmitoleoyl-[acyl-carrier protein] | cytosol | 4.2.1.61 | SEED_fig_6666666_289267_peg_2649 or SEED_fig_6666666_289267_peg_3215 | -
EAR161x: Enoyl-[acyl-carrier-protein] reductase (NADH) (n-C16:1) | H+ + NADH + Trans-3-cis-9-palmitoleoyl-[acyl-carrier protein] → Cis-hexadec-9-enoyl-[acyl-carrier protein] (n-C16:1) + NAD+ | cytosol | 1.3.1.9 | - | -
3OAS181: 3-oxoacyl-[acyl-carrier-protein] synthase (n-C18:1) | H+ + Cis-hexadec-9-enoyl-[acyl-carrier protein] (n-C16:1) + Malonyl-[acyl-carrier protein] → 3-oxo-cis-vacc-11-enoyl-[acyl-carrier protein] + Acyl carrier protein + CO2 | cytosol | 2.3.1.179 | SEED_fig_6666666_289267_peg_1118 or SEED_fig_6666666_289267_peg_1283 or SEED_fig_6666666_289267_peg_3166 or SEED_fig_6666666_289267_peg_3290 or SEED_fig_6666666_289267_peg_3292 | -
3OAR181: 3-oxoacyl-[acyl-carrier-protein] reductase (n-C18:1) | 3-oxo-cis-vacc-11-enoyl-[acyl-carrier protein] + H+ + NADPH → (R)-3-hydroxy-cis-vacc-11-enoyl-[acyl-carrier protein] + NADP+ | cytosol | 1.1.1.100 | SEED_fig_6666666_289267_peg_1281 or SEED_fig_6666666_289267_peg_843 | -
3HAD181: 3-hydroxyacyl-[acyl-carrier-protein] dehydratase (n-C18:1) | (R)-3-hydroxy-cis-vacc-11-enoyl-[acyl-carrier protein] → H2O + Trans-3-cis-11-vacceoyl-[acyl-carrier protein] | cytosol | 4.2.1.61 | SEED_fig_6666666_289267_peg_2649 or SEED_fig_6666666_289267_peg_3215 | -
EAR181y: Enoyl-[acyl-carrier-protein] reductase (NADPH) (n-C18:1) | H+ + NADPH + Trans-3-cis-11-vacceoyl-[acyl-carrier protein] → NADP+ + Cis-octadec-11-enoyl-[acyl-carrier protein] (n-C18:1) | cytosol | 1.3.1.10 | - | -
AACPS1: Acyl-[acyl-carrier-protein] synthetase (n-C14:0) | Acyl carrier protein + ATP + Tetradecanoate (n-C14:0) → AMP + Myristoyl-ACP (n-C14:0ACP) + Diphosphate | cytosol | 6.2.1.20 | SEED_fig_6666666_289267_peg_1282 or SEED_fig_6666666_289267_peg_1506 | -
3OAS160: 3-oxoacyl-[acyl-carrier-protein] synthase (n-C16:0) | H+ + Malonyl-[acyl-carrier protein] + Myristoyl-ACP (n-C14:0ACP) → 3-Oxohexadecanoyl-[acyl-carrier protein] + Acyl carrier protein + CO2 | cytosol | 2.3.1.86 | SEED_fig_6666666_289267_peg_1118 or SEED_fig_6666666_289267_peg_1283 or SEED_fig_6666666_289267_peg_3166 or SEED_fig_6666666_289267_peg_3290 or SEED_fig_6666666_289267_peg_3292 | -
3OAR160: 3-oxoacyl-[acyl-carrier-protein] reductase (n-C16:0) | 3-Oxohexadecanoyl-[acyl-carrier protein] + H+ + NADPH ⇌ R-3-hydroxypalmitoyl-[acyl-carrier protein] + NADP+ | cytosol | 2.3.1.86 | SEED_fig_6666666_289267_peg_1281 or SEED_fig_6666666_289267_peg_843 | -
3HAD160: 3-hydroxyacyl-[acyl-carrier-protein] dehydratase (n-C16:0) | R-3-hydroxypalmitoyl-[acyl-carrier protein] → H2O + Trans-Hexadec-2-enoyl-[acyl-carrier protein] | cytosol | 4.2.1.59 | SEED_fig_6666666_289267_peg_2649 or SEED_fig_6666666_289267_peg_3215 | -
EAR160y: Enoyl-[acyl-carrier-protein] reductase (NADPH) (n-C16:0) | H+ + NADPH + Trans-Hexadec-2-enoyl-[acyl-carrier protein] → NADP+ + Palmitoyl-ACP (n-C16:0ACP) | cytosol | 1.3.1.10 | - | -
3OAS180: 3-oxoacyl-[acyl-carrier-protein] synthase (n-C18:0) | H+ + Malonyl-[acyl-carrier protein] + Palmitoyl-ACP (n-C16:0ACP) → 3-Oxooctadecanoyl-[acyl-carrier protein] + Acyl carrier protein + CO2 | cytosol | 2.3.1.41 | SEED_fig_6666666_289267_peg_1118 or SEED_fig_6666666_289267_peg_1283 or SEED_fig_6666666_289267_peg_3166 or SEED_fig_6666666_289267_peg_3290 or SEED_fig_6666666_289267_peg_3292 | -
3OAR180: 3-oxoacyl-[acyl-carrier-protein] reductase (n-C18:0) | 3-Oxooctadecanoyl-[acyl-carrier protein] + H+ + NADPH ⇌ (R)-3-Hydroxyoctadecanoyl-[acyl-carrier protein] + NADP+ | cytosol | 1.1.1.100 | SEED_fig_6666666_289267_peg_1281 or SEED_fig_6666666_289267_peg_843 | -
3HAD180: 3-hydroxyacyl-[acyl-carrier-protein] dehydratase (n-C18:0) | (R)-3-Hydroxyoctadecanoyl-[acyl-carrier protein] → H2O + Trans-octadec-2-enoyl-[acyl-carrier protein] | cytosol | 4.2.1.61 | SEED_fig_6666666_289267_peg_2649 or SEED_fig_6666666_289267_peg_3215 | -
EAR180x: Enoyl-[acyl-carrier-protein] reductase (NADH) (n-C18:0) | H+ + NADH + Trans-octadec-2-enoyl-[acyl-carrier protein] → NAD+ + Octadecanoyl-ACP (n-C18:0ACP) | cytosol | 1.3.1.9 | - | -
AACPS2: Acyl-[acyl-carrier-protein] synthetase  (n-C14:1) | Acyl carrier protein + ATP + Tetradecenoate (n-C14:1) → AMP + Diphosphate + Cis-tetradec-7-enoyl-[acyl-carrier protein] (n-C14:1) | cytosol | 6.2.1.20 | SEED_fig_6666666_289267_peg_1282 or SEED_fig_6666666_289267_peg_1506 | -
AACPS3: Acyl-[acyl-carrier-protein] synthetase  (n-C16:0) | Acyl carrier protein + ATP + Hexadecanoate (n-C16:0) → AMP + Palmitoyl-ACP (n-C16:0ACP) + Diphosphate | cytosol | 6.2.1.20 | SEED_fig_6666666_289267_peg_1282 or SEED_fig_6666666_289267_peg_1506 | -
AACPS4: Acyl-[acyl-carrier-protein] synthetase  (n-C16:1) | Acyl carrier protein + ATP + Hexadecenoate (n-C16:1) → AMP + Cis-hexadec-9-enoyl-[acyl-carrier protein] (n-C16:1) + Diphosphate | cytosol | - | SEED_fig_6666666_289267_peg_1282 or SEED_fig_6666666_289267_peg_1506 | -
AACPS5: Acyl-[acyl-carrier-protein] synthetase  (n-C18:1) | Acyl carrier protein + ATP + Octadecenoate (n-C18:1) → AMP + Cis-octadec-11-enoyl-[acyl-carrier protein] (n-C18:1) + Diphosphate | cytosol | - | SEED_fig_6666666_289267_peg_1282 or SEED_fig_6666666_289267_peg_1506 | -
AACPS6: Acyl-[acyl-carrier-protein] synthetase  (n-C18:0) | Acyl carrier protein + ATP + Octadecanoate (n-C18:0) → AMP + Octadecanoyl-ACP (n-C18:0ACP) + Diphosphate | cytosol | 6.2.1.20 | SEED_fig_6666666_289267_peg_1282 or SEED_fig_6666666_289267_peg_1506 | -
AACPS7: Acyl-[acyl-carrier-protein] synthetase  (n-C12:0) | Acyl carrier protein + ATP + Dodecanoate (n-C12:0) → AMP + Dodecanoyl-ACP (n-C12:0ACP) + Diphosphate | cytosol | 6.2.1. | SEED_fig_6666666_289267_peg_1282 or SEED_fig_6666666_289267_peg_1506 | -
3OAS140: 3-oxoacyl-[acyl-carrier-protein] synthase (n-C14:0) | Dodecanoyl-ACP (n-C12:0ACP) + H+ + Malonyl-[acyl-carrier protein] → 3-Oxotetradecanoyl-[acyl-carrier protein] + Acyl carrier protein + CO2 | cytosol | 2.3.1.86 | SEED_fig_6666666_289267_peg_1118 or SEED_fig_6666666_289267_peg_1283 or SEED_fig_6666666_289267_peg_3166 or SEED_fig_6666666_289267_peg_3290 or SEED_fig_6666666_289267_peg_3292 | -
3OAR140: 3-oxoacyl-[acyl-carrier-protein] reductase (n-C14:0) | 3-Oxotetradecanoyl-[acyl-carrier protein] + H+ + NADPH ⇌ (R)-3-Hydroxytetradecanoyl-[acyl-carrier protein] + NADP+ | cytosol | 2.3.1.86 | SEED_fig_6666666_289267_peg_1281 or SEED_fig_6666666_289267_peg_843 | -
3HAD140: 3-hydroxyacyl-[acyl-carrier-protein] dehydratase (n-C14:0) | (R)-3-Hydroxytetradecanoyl-[acyl-carrier protein] → H2O + Trans-Tetradec-2-enoyl-[acyl-carrier protein] | cytosol | 4.2.1.59 | SEED_fig_6666666_289267_peg_2649 or SEED_fig_6666666_289267_peg_3215 | -
EAR140x: Enoyl-[acyl-carrier-protein] reductase (NADH) (n-C14:0) | H+ + NADH + Trans-Tetradec-2-enoyl-[acyl-carrier protein] → Myristoyl-ACP (n-C14:0ACP) + NAD+ | cytosol | 2.3.1.- | - | -
AACPS8: Acyl-[acyl-carrier-protein] synthetase  (n-C10:0) | Acyl carrier protein + ATP + Decanoate (n-C10:0) → AMP + Decanoyl-ACP (n-C10:0ACP) + Diphosphate | cytosol | 6.2.1.20 | SEED_fig_6666666_289267_peg_1282 or SEED_fig_6666666_289267_peg_1506 | -
3OAS120: 3-oxoacyl-[acyl-carrier-protein] synthase (n-C12:0) | Decanoyl-ACP (n-C10:0ACP) + H+ + Malonyl-[acyl-carrier protein] → 3-Oxododecanoyl-[acyl-carrier protein] + Acyl carrier protein + CO2 | cytosol | 2.3.1.86 | SEED_fig_6666666_289267_peg_1118 or SEED_fig_6666666_289267_peg_1283 or SEED_fig_6666666_289267_peg_3166 or SEED_fig_6666666_289267_peg_3290 or SEED_fig_6666666_289267_peg_3292 | -
3OAR120: 3-oxoacyl-[acyl-carrier-protein] reductase (n-C12:0) | 3-Oxododecanoyl-[acyl-carrier protein] + H+ + NADPH ⇌ (R)-3-Hydroxydodecanoyl-[acyl-carrier protein] + NADP+ | cytosol | 2.3.1.86 | SEED_fig_6666666_289267_peg_1281 or SEED_fig_6666666_289267_peg_843 | -
3HAD120: 3-hydroxyacyl-[acyl-carrier-protein] dehydratase (n-C12:0) | (R)-3-Hydroxydodecanoyl-[acyl-carrier protein] → H2O + Trans-Dodec-2-enoyl-[acyl-carrier protein] | cytosol | 4.2.1.59 | SEED_fig_6666666_289267_peg_2649 or SEED_fig_6666666_289267_peg_3215 | -
EAR120x: Enoyl-[acyl-carrier-protein] reductase (NADH) (n-C12:0) | H+ + NADH + Trans-Dodec-2-enoyl-[acyl-carrier protein] → Dodecanoyl-ACP (n-C12:0ACP) + NAD+ | cytosol | 2.3.1.- | - | -
AACPS9: Acyl-[acyl-carrier-protein] synthetase  (n-C8:0) | Acyl carrier protein + ATP + Octanoate (n-C8:0) → AMP + Octanoyl-ACP (n-C8:0ACP) + Diphosphate | cytosol | 6.2.1. | SEED_fig_6666666_289267_peg_1282 or SEED_fig_6666666_289267_peg_1506 | -
ALAALAr: D-alanine-D-alanine ligase (reversible) | 2 D-Alanine + ATP ⇌ ADP + D-Alanyl-D-alanine + H+ + Phosphate | cytosol | 6.3.2.4 | SEED_fig_6666666_289267_peg_406 | -
UGMDDS: UDP-N-acetylmuramoyl-L-alanyl-D-glutamyl-meso-2,6-diaminopimeloyl-D-alanyl-D-alanine synthetase | D-Alanyl-D-alanine + ATP + UDP-N-acetylmuramoyl-L-alanyl-D-gamma-glutamyl-meso-2,6-diaminopimelate → ADP + H+ + Phosphate + UDP-N-acetylmuramoyl-L-alanyl-D-glutamyl-meso-2,6-diaminopimeloyl-D-alanyl-D-alanine | cytosol | 6.3.2.10 | SEED_fig_6666666_289267_peg_412 | -
PAPPT3: Phospho-N-acetylmuramoyl-pentapeptide-transferase (meso-2,6-diaminopimelate) | Undecaprenyl phosphate + UDP-N-acetylmuramoyl-L-alanyl-D-glutamyl-meso-2,6-diaminopimeloyl-D-alanyl-D-alanine → Undecaprenyl-diphospho-N-acetylmuramoyl-L-alanyl-D-glutamyl-meso-2,6-diaminopimeloyl-D-alanyl-D-alanine + UMP | cytosol | 2.7.8.13 | SEED_fig_6666666_289267_peg_411 | -
UAGPT3: UDP-N-acetylglucosamine-N-acetylmuramyl-(pentapeptide)pyrophosphoryl-undecaprenol N-acetylglucosamine transferase | UDP-N-acetyl-D-glucosamine + Undecaprenyl-diphospho-N-acetylmuramoyl-L-alanyl-D-glutamyl-meso-2,6-diaminopimeloyl-D-alanyl-D-alanine → H+ + Undecaprenyl-diphospho-N-acetylmuramoyl-(N-acetylglucosamine)-L-ala-D-glu-meso-2,6-diaminopimeloyl-D-ala-D-ala + UDP | cytosol | 2.4.1.227 | SEED_fig_6666666_289267_peg_408 | -
FACOAL100t2pp: Fatty-acid-CoA ligase (decanoate transport via vectoral Co-A coupling) | ATP [cytosol] + CoA [cytosol] + Decanoate (n-C10:0) [periplasm] + H+ [periplasm] → AMP [cytosol] + Decanoyl-CoA (n-C10:0CoA) [cytosol] + H+ [cytosol] + Diphosphate [cytosol] | several | - | SEED_fig_6666666_289267_peg_1120 or SEED_fig_6666666_289267_peg_2440 | -
FACOAE100: Fatty-acid-CoA thioesterase (decanoate) | Decanoyl-CoA (n-C10:0CoA) + H2O → CoA + Decanoate (n-C10:0) + H+ | cytosol | 3.1.2.2 | SEED_fig_6666666_289267_peg_1905 | -
FACOAL120t2pp: Fatty-acid-CoA ligase (dodecanoate transport via vectoral Co-A coupling) | ATP [cytosol] + CoA [cytosol] + Dodecanoate (n-C12:0) [periplasm] + H+ [periplasm] → AMP [cytosol] + Dodecanoyl-CoA (n-C12:0CoA) [cytosol] + H+ [cytosol] + Diphosphate [cytosol] | several | - | SEED_fig_6666666_289267_peg_1120 or SEED_fig_6666666_289267_peg_2440 | -
FACOAE120: Fatty-acid-CoA thioesterase (dodecanoate) | Dodecanoyl-CoA (n-C12:0CoA) + H2O → CoA + Dodecanoate (n-C12:0) + H+ | cytosol | 3.1.2.2 | SEED_fig_6666666_289267_peg_1905 | -
FACOAL140t2pp: Fatty-acid-CoA ligase (tetradecanoate transport via vectoral Co-A coupling) | ATP [cytosol] + CoA [cytosol] + H+ [periplasm] + Tetradecanoate (n-C14:0) [periplasm] → AMP [cytosol] + H+ [cytosol] + Diphosphate [cytosol] + Tetradecanoyl-CoA (n-C14:0CoA) [cytosol] | several | - | SEED_fig_6666666_289267_peg_1120 or SEED_fig_6666666_289267_peg_2440 | -
FACOAE140: Fatty-acid-CoA thioesterase (tetradecanoate) | H2O + Tetradecanoyl-CoA (n-C14:0CoA) → CoA + H+ + Tetradecanoate (n-C14:0) | cytosol | 3.1.2.2 | SEED_fig_6666666_289267_peg_1905 or SEED_fig_6666666_289267_peg_221 | -
FACOAL141t2pp: Fatty-acid-CoA ligase (tetradecenoate transport via vectoral Co-A coupling) | ATP [cytosol] + CoA [cytosol] + H+ [periplasm] + Tetradecenoate (n-C14:1) [periplasm] → AMP [cytosol] + H+ [cytosol] + Diphosphate [cytosol] + Tetradecenoyl-CoA (n-C14:1CoA) [cytosol] | several | - | SEED_fig_6666666_289267_peg_1120 or SEED_fig_6666666_289267_peg_2440 | -
FACOAE141: Fatty-acid-CoA thioesterase (tetradecenoate) | H2O + Tetradecenoyl-CoA (n-C14:1CoA) → CoA + H+ + Tetradecenoate (n-C14:1) | cytosol | - | SEED_fig_6666666_289267_peg_1905 | -
FACOAL160t2pp: Fatty-acid-CoA ligase (hexadecanoate transport via vectoral Co-A coupling) | ATP [cytosol] + CoA [cytosol] + H+ [periplasm] + Hexadecanoate (n-C16:0) [periplasm] → AMP [cytosol] + H+ [cytosol] + Palmitoyl-CoA (n-C16:0CoA) [cytosol] + Diphosphate [cytosol] | several | - | SEED_fig_6666666_289267_peg_1120 or SEED_fig_6666666_289267_peg_2440 | -
FACOAE160: Fatty-acid-CoA thioesterase (hexadecanoate) | H2O + Palmitoyl-CoA (n-C16:0CoA) → CoA + H+ + Hexadecanoate (n-C16:0) | cytosol | 3.1.2.22 | SEED_fig_6666666_289267_peg_1905 or SEED_fig_6666666_289267_peg_221 | -
FACOAL161t2pp: Fatty-acid-CoA ligase (hexadecenoate transport via vectoral Co-A coupling) | ATP [cytosol] + CoA [cytosol] + H+ [periplasm] + Hexadecenoate (n-C16:1) [periplasm] → AMP [cytosol] + H+ [cytosol] + Hexadecenoyl-CoA (n-C16:1CoA) [cytosol] + Diphosphate [cytosol] | several | - | SEED_fig_6666666_289267_peg_1120 or SEED_fig_6666666_289267_peg_2440 | -
FACOAE161: Fatty-acid-CoA thioesterase (hexadecenoate) | H2O + Hexadecenoyl-CoA (n-C16:1CoA) → CoA + H+ + Hexadecenoate (n-C16:1) | cytosol | - | SEED_fig_6666666_289267_peg_1905 or SEED_fig_6666666_289267_peg_221 | -
FACOAL180t2pp: Fatty-acid-CoA ligase (octadecanoate transport via vectoral Co-A coupling) | ATP [cytosol] + CoA [cytosol] + H+ [periplasm] + Octadecanoate (n-C18:0) [periplasm] → AMP [cytosol] + H+ [cytosol] + Diphosphate [cytosol] + Stearoyl-CoA (n-C18:0CoA) [cytosol] | several | - | SEED_fig_6666666_289267_peg_1120 or SEED_fig_6666666_289267_peg_2440 | -
FACOAE180: Fatty-acid-CoA thioesterase (octadecanoate) | H2O + Stearoyl-CoA (n-C18:0CoA) → CoA + H+ + Octadecanoate (n-C18:0) | cytosol | 3.1.2.2 | SEED_fig_6666666_289267_peg_1905 | -
FACOAL181t2pp: Fatty-acid-CoA ligase (octadecenoate transport via vectoral Co-A coupling) | ATP [cytosol] + CoA [cytosol] + H+ [periplasm] + Octadecenoate (n-C18:1) [periplasm] → AMP [cytosol] + H+ [cytosol] + Octadecenoyl-CoA (n-C18:1CoA) [cytosol] + Diphosphate [cytosol] | several | - | SEED_fig_6666666_289267_peg_1120 or SEED_fig_6666666_289267_peg_2440 | -
FACOAE181: Fatty-acid-CoA thioesterase (octadecenoate) | H2O + Octadecenoyl-CoA (n-C18:1CoA) → CoA + H+ + Octadecenoate (n-C18:1) | cytosol | - | SEED_fig_6666666_289267_peg_1905 | -
FACOAL60t2pp: Fatty-acid-CoA ligase (hexanoate transport via vectoral Co-A coupling) | ATP [cytosol] + CoA [cytosol] + H+ [periplasm] + Hexanoate (n-C6:0) [periplasm] → AMP [cytosol] + H+ [cytosol] + Hexanoyl-CoA (n-C6:0CoA) [cytosol] + Diphosphate [cytosol] | several | - | SEED_fig_6666666_289267_peg_1120 or SEED_fig_6666666_289267_peg_2440 | -
FACOAE60: Fatty-acid-CoA thioesterase (hexanoate) | H2O + Hexanoyl-CoA (n-C6:0CoA) → CoA + H+ + Hexanoate (n-C6:0) | cytosol | - | SEED_fig_6666666_289267_peg_1905 | -
FACOAL80t2pp: Fatty-acid-CoA ligase (octanoate transport via vectoral Co-A coupling) | ATP [cytosol] + CoA [cytosol] + H+ [periplasm] + Octanoate (n-C8:0) [periplasm] → AMP [cytosol] + H+ [cytosol] + Octanoyl-CoA (n-C8:0CoA) [cytosol] + Diphosphate [cytosol] | several | - | SEED_fig_6666666_289267_peg_1120 or SEED_fig_6666666_289267_peg_2440 | -
FACOAE80: Fatty-acid-CoA thioesterase (octanoate) | H2O + Octanoyl-CoA (n-C8:0CoA) → CoA + H+ + Octanoate (n-C8:0) | cytosol | - | SEED_fig_6666666_289267_peg_1905 | -
G1PACT: Glucosamine-1-phosphate N-acetyltransferase | Acetyl-CoA + D-Glucosamine 1-phosphate → N-Acetyl-D-glucosamine 1-phosphate + CoA + H+ | cytosol | 2.3.1.157 | SEED_fig_6666666_289267_peg_599 or SEED_fig_6666666_289267_peg_849 | -
UAGDP: UDP-N-acetylglucosamine diphosphorylase | N-Acetyl-D-glucosamine 1-phosphate + H+ + UTP → Diphosphate + UDP-N-acetyl-D-glucosamine | cytosol | 2.7.7.23 | SEED_fig_6666666_289267_peg_599 or SEED_fig_6666666_289267_peg_849 | -
UAGCVT: UDP-N-acetylglucosamine 1-carboxyvinyltransferase | Phosphoenolpyruvate + UDP-N-acetyl-D-glucosamine → Phosphate + UDP-N-acetyl-3-O-(1-carboxyvinyl)-D-glucosamine | cytosol | 2.5.1.7 | SEED_fig_6666666_289267_peg_459 | -
UAPGR: UDP-N-acetylenolpyruvoylglucosamine reductase | H+ + NADPH + UDP-N-acetyl-3-O-(1-carboxyvinyl)-D-glucosamine → NADP+ + UDP-N-acetylmuramate | cytosol | 1.3.1.98 | SEED_fig_6666666_289267_peg_2033 | -
UAMAS: UDP-N-acetylmuramoyl-L-alanine synthetase | L-Alanine + ATP + UDP-N-acetylmuramate → ADP + H+ + Phosphate + UDP-N-acetylmuramoyl-L-alanine | cytosol | 6.3.2.8 | SEED_fig_6666666_289267_peg_407 | -
UAMAGS: UDP-N-acetylmuramoyl-L-alanyl-D-glutamate synthetase | ATP + D-Glutamate + UDP-N-acetylmuramoyl-L-alanine → ADP + H+ + Phosphate + UDP-N-acetylmuramoyl-L-alanyl-D-glutamate | cytosol | 6.3.2.9 | SEED_fig_6666666_289267_peg_410 | -
UAAGDS: UDP-N-acetylmuramoyl-L-alanyl-D-glutamyl-meso-2,6-diaminopimelate synthetase | Meso-2,6-Diaminoheptanedioate + ATP + UDP-N-acetylmuramoyl-L-alanyl-D-glutamate → ADP + H+ + Phosphate + UDP-N-acetylmuramoyl-L-alanyl-D-gamma-glutamyl-meso-2,6-diaminopimelate | cytosol | 6.3.2.13 | SEED_fig_6666666_289267_peg_413 | -
GALUi: UTP-glucose-1-phosphate uridylyltransferase (irreversible) | D-Glucose 1-phosphate + H+ + UTP → Diphosphate + UDPglucose | cytosol | 2.7.7.9 | SEED_fig_6666666_289267_peg_1075 | -
UDPGD: UDPglucose 6-dehydrogenase | H2O + 2 NAD+ + UDPglucose → 3 H+ + 2 NADH + UDP-D-glucuronate | cytosol | 1.1.1.22 | SEED_fig_6666666_289267_peg_612 | -
GF6PTA: Glutamine-fructose-6-phosphate transaminase | D-Fructose 6-phosphate + L-Glutamine → D-Glucosamine 6-phosphate + L-Glutamate | cytosol | 2.6.1.16 | SEED_fig_6666666_289267_peg_847 | -
PGAMT: Phosphoglucosamine mutase | D-Glucosamine 1-phosphate ⇌ D-Glucosamine 6-phosphate | cytosol | 5.4.2.10 | SEED_fig_6666666_289267_peg_145 or SEED_fig_6666666_289267_peg_2598 | -
GLUR: Glutamate racemase | D-Glutamate ⇌ L-Glutamate | cytosol | 5.1.1.3 | SEED_fig_6666666_289267_peg_2512 | -
MI1PP: Myo-inositol 1-phosphatase | H2O + 1D-myo-Inositol 1-phosphate → Myo-Inositol + Phosphate | cytosol | 3.1.3.25 | SEED_fig_6666666_289267_peg_2392 | -
PLIPA1: Phospholipase A (phosphatidylglycerol) | H2O + 0.02 Phosphatidylglycerol (Ecoli) → H+ + 0.36 Hexadecanoate (n-C16:0) + 0.07 Hexadecenoate (n-C16:1) + 0.5 Octadecenoate (n-C18:1) + 0.02 Tetradecanoate (n-C14:0) + 0.05 Tetradecenoate (n-C14:1) + 0.02 Acyl-glycerophosphoglycerol (E.coli) | cytosol | - | SEED_fig_6666666_289267_peg_625 | -
LPLIPA1: Lysophospholipase L (acyl-glycerophosphoglycerol) | H2O + 0.02 Acyl-glycerophosphoglycerol (E.coli) → Glycerophosphoglycerol + H+ + 0.36 Hexadecanoate (n-C16:0) + 0.07 Hexadecenoate (n-C16:1) + 0.5 Octadecenoate (n-C18:1) + 0.02 Tetradecanoate (n-C14:0) + 0.05 Tetradecenoate (n-C14:1) | cytosol | - | SEED_fig_6666666_289267_peg_1436 | -
PLIPA2: Phosphlipase A (phosphatidylethanolamine) | H2O + 0.02 Phosphatidylethanolamine (ecoli) → H+ + 0.36 Hexadecanoate (n-C16:0) + 0.07 Hexadecenoate (n-C16:1) + 0.5 Octadecenoate (n-C18:1) + 0.02 Tetradecanoate (n-C14:0) + 0.05 Tetradecenoate (n-C14:1) + 0.02 Acyl-glycerophosphoethanolamine (E.coli) | cytosol | - | SEED_fig_6666666_289267_peg_625 | -
LPLIPA2: Lysophospholipase L (acyl-glycerophosphoethanolamine) | H2O + 0.02 Acyl-glycerophosphoethanolamine (E.coli) → Sn-Glycero-3-phosphoethanolamine + H+ + 0.36 Hexadecanoate (n-C16:0) + 0.07 Hexadecenoate (n-C16:1) + 0.5 Octadecenoate (n-C18:1) + 0.02 Tetradecanoate (n-C14:0) + 0.05 Tetradecenoate (n-C14:1) | cytosol | - | SEED_fig_6666666_289267_peg_1436 | -
UDCPDP: Undecaprenyl-diphosphatase | H2O + Undecaprenyl diphosphate → H+ + Phosphate + Undecaprenyl phosphate | cytosol | - | SEED_fig_6666666_289267_peg_1405 | -
UPLA4NT: Undecaprenyl phosphate 4-amino-4-deoxy L-arabinose synthase | Undecaprenyl phosphate + Uridine 5''-diphospho-{beta}-4-deoxy-4-amino-L-arabinose → Undecaprenyl phosphate-4-amino-4-deoxy-L-arabinose + UDP | cytosol | - | SEED_fig_6666666_289267_peg_738 | -
UDCPDPex: Undecaprenyl-diphosphatase (periplasm) | H2O + Undecaprenyl diphosphate → H+ + Phosphate + Undecaprenyl phosphate | extracellular space | - | SEED_fig_6666666_289267_peg_1405 | -
GDPMNP: GDP-mannose phyrophosphatase | GDP-D-mannose + H2O → GMP + 2 H+ + D-Mannose 1-phosphate | cytosol | 3.6.1.21 | - | -
MAN1PT2: Mannose-1-phosphate guanylyltransferase (GDP) | GDP + H+ + D-Mannose 1-phosphate → GDP-D-mannose + Phosphate | cytosol | 2.7.7.22 | SEED_fig_6666666_289267_peg_144 | -